One subsystem of AGORA2 Salmonella enterica subsp enterica serovar Enteritidis str CDC 2010K 0895, a genome-scale metabolic model of Salmonella enterica subsp enterica serovar Enteritidis str CDC 2010K 0895, version 2.01: 404 reactions (part 2 of 2).

199. glycerol-3-phosphate transport in via proton symport irreversible, periplasmatic
   Glycerol 3-phosphate [periplasm] + H+ [periplasm] → Glycerol 3-phosphate [cytosol] + H+ [cytosol]

200. Gly-Cys diffusion extracellular to periplasm
   Gly-Cys [extracellular space] ⇌ Gly-Cys [periplasm]

201. Gly-Cys ABC transporter, periplasmatic
   ATP [cytosol] + Gly-Cys [periplasm] + H2O [cytosol] → ADP [cytosol] + Gly-Cys [cytosol] + H+ [cytosol] + phosphate [cytosol]

202. Glycerol diffusion extracellular to periplasm
   Glycerol [extracellular space] ⇌ Glycerol [periplasm]

203. Glycerol Transport via Channel, periplasmatic
   Glycerol [cytosol] ⇌ Glycerol [periplasm]

204. Glycyl-L-glutamine diffusion extracellular to periplasm
   Glycyl-L-glutamine [extracellular space] ⇌ Glycyl-L-glutamine [periplasm]

205. Glycyl-L-glutamine transport via ABC system, periplasmatic
   ATP [cytosol] + Glycyl-L-glutamine [periplasm] + H2O [cytosol] → ADP [cytosol] + Glycyl-L-glutamine [cytosol] + H+ [cytosol] + phosphate [cytosol]

206. Glycyl-L-glutamate diffusion extracellular to periplasm
   Glycyl-L-glutamate [extracellular space] ⇌ Glycyl-L-glutamate [periplasm]

207. Glycyl-L-glutamate transport via ABC system, periplasmatic
   ATP [cytosol] + Glycyl-L-glutamate [periplasm] + H2O [cytosol] → ADP [cytosol] + Glycyl-L-glutamate [cytosol] + H+ [cytosol] + phosphate [cytosol]

208. Glycylleucine diffusion extracellular to periplasm
   Glycylleucine [extracellular space] ⇌ Glycylleucine [periplasm]

209. Transport of Glycylleucine by the Apical Pept1 Amino Acid Transporters, periplasmatic
   Glycylleucine [periplasm] + H+ [periplasm] → Glycylleucine [cytosol] + H+ [cytosol]

210. Glycyl-L-methionine diffusion extracellular to periplasm
   Glycyl-L-methionine [extracellular space] ⇌ Glycyl-L-methionine [periplasm]

211. Glycyl-L-methionine transport via ABC system, periplasmatic
   ATP [cytosol] + Glycyl-L-methionine [periplasm] + H2O [cytosol] → ADP [cytosol] + Glycyl-L-methionine [cytosol] + H+ [cytosol] + phosphate [cytosol]

212. Glycylphenylalanine diffusion extracellular to periplasm
   Glycylphenylalanine [extracellular space] ⇌ Glycylphenylalanine [periplasm]

213. Glycyl-L-phenylalanine transport via ABC system, periplasmatic
   ATP [cytosol] + Glycylphenylalanine [periplasm] + H2O [cytosol] → ADP [cytosol] + Glycylphenylalanine [cytosol] + H+ [cytosol] + phosphate [cytosol]

214. Glycylproline diffusion extracellular to periplasm
   Glycylproline [extracellular space] ⇌ Glycylproline [periplasm]

215. Glycyl-L-proline transport via ABC system, periplasmatic
   ATP [cytosol] + Glycylproline [periplasm] + H2O [cytosol] → ADP [cytosol] + Glycylproline [cytosol] + H+ [cytosol] + phosphate [cytosol]

216. Glycyl-L-tyrosine diffusion extracellular to periplasm
   Glycyl-L-tyrosine [extracellular space] ⇌ Glycyl-L-tyrosine [periplasm]

217. Glycyl-L-tyrosine transport via ABC system, periplasmatic
   ATP [cytosol] + Glycyl-L-tyrosine [periplasm] + H2O [cytosol] → ADP [cytosol] + Glycyl-L-tyrosine [cytosol] + H+ [cytosol] + phosphate [cytosol]

218. Glycine diffusion extracellular to periplasm
   Glycine [extracellular space] ⇌ Glycine [periplasm]

219. Glycine Reversible Transport via Proton Symport, periplasmatic
   Glycine [periplasm] + H+ [periplasm] ⇌ Glycine [cytosol] + H+ [cytosol]

220. Water diffusion extracellular to periplasm
   H2O [extracellular space] ⇌ H2O [periplasm]

221. H2O Transport via Diffusion, periplasmatic
   H2O [periplasm] ⇌ H2O [cytosol]

222. Hydrogen sulfide diffusion extracellular to periplasm
   Hydrogen sulfide [extracellular space] ⇌ Hydrogen sulfide [periplasm]

223. h2s transport (diffusion), periplasmatic
   Hydrogen sulfide [periplasm] ⇌ Hydrogen sulfide [cytosol]

224. Hexadecanoate (n-C16:0) diffusion extracellular to periplasm
   Hexadecanoate (n-C16:0) [extracellular space] ⇌ Hexadecanoate (n-C16:0) [periplasm]

225. Hexadecanoate transport via proton symport, periplasmatic
   H+ [periplasm] + Hexadecanoate (n-C16:0) [periplasm] → H+ [cytosol] + Hexadecanoate (n-C16:0) [cytosol]

226. Mercury (Hg+2) ABC transporter, periplasmatic
   ATP [cytosol] + H2O [cytosol] + Hg2+ [cytosol] → ADP [cytosol] + H+ [cytosol] + Hg2+ [periplasm] + phosphate [cytosol]

227. Hg2+ diffusion extracellular to periplasm
   Hg2+ [extracellular space] ⇌ Hg2+ [periplasm]

228. L-histidine diffusion extracellular to periplasm
   L-histidine [extracellular space] ⇌ L-histidine [periplasm]

229. Transport of L-Histidine by Y+ Transporter, periplasmatic
   L-histidine [cytosol] ⇌ L-histidine [periplasm]

230. L-histidine transport via ABC system, periplasmatic, EC 3.6.3.21
   ATP [cytosol] + H2O [cytosol] + L-histidine [periplasm] → ADP [cytosol] + H+ [cytosol] + L-histidine [cytosol] + phosphate [cytosol]

231. L histidine transport in via proton symport, periplasmatic
   H+ [periplasm] + L-histidine [periplasm] → H+ [cytosol] + L-histidine [cytosol]

232. Hypoxanthine diffusion extracellular to periplasm
   Hypoxanthine [extracellular space] ⇌ Hypoxanthine [periplasm]

233. Hypoxanthine Transport, periplasmatic
   Hypoxanthine [periplasm] ⇌ Hypoxanthine [cytosol]

234. proton diffusion extracellular to periplasm
   H+ [extracellular space] ⇌ H+ [periplasm]

235. L-Idonate diffusion extracellular to periplasm
   L-Idonate [extracellular space] ⇌ L-Idonate [periplasm]

236. L-idonate transport via proton symport, reversible, periplasmatic, EC 3.6.3
   H+ [periplasm] + L-Idonate [periplasm] ⇌ H+ [cytosol] + L-Idonate [cytosol]

237. L-isoleucine diffusion extracellular to periplasm
   L-isoleucine [extracellular space] ⇌ L-isoleucine [periplasm]

238. L-isoleucine transport via ABC system, periplasmatic
   ATP [cytosol] + H2O [cytosol] + L-isoleucine [periplasm] → ADP [cytosol] + H+ [cytosol] + L-isoleucine [cytosol] + phosphate [cytosol]

239. L-isoleucine reversible transport via proton symport, periplasmatic
   H+ [periplasm] + L-isoleucine [periplasm] ⇌ H+ [cytosol] + L-isoleucine [cytosol]

240. Isoniazid diffusion extracellular to periplasm
   Isoniazid [extracellular space] ⇌ Isoniazid [periplasm]

241. Isoniazid permease, periplasmatic
   Isoniazid [periplasm] ⇌ Isoniazid [cytosol]

242. potassium diffusion extracellular to periplasm
   potassium [extracellular space] ⇌ potassium [periplasm]

243. potassium transport via uniport reversible (facilitated diffusion), periplasmatic
   potassium [periplasm] ⇌ potassium [cytosol]

244. potassium proton antiporter irreversible, periplasmatic
   H+ [periplasm] + potassium [cytosol] → H+ [cytosol] + potassium [periplasm]

245. D-lactate diffusion extracellular to periplasm
   D-lactate [extracellular space] ⇌ D-lactate [periplasm]

246. D-Lactate Transport via Proton Symport, periplasmatic
   H+ [periplasm] + D-lactate [periplasm] ⇌ H+ [cytosol] + D-lactate [cytosol]

247. L-lactate diffusion extracellular to periplasm
   L-lactate [extracellular space] ⇌ L-lactate [periplasm]

248. L-Lactate Reversible Transport via Proton Symport, periplasmatic
   H+ [periplasm] + L-lactate [periplasm] ⇌ H+ [cytosol] + L-lactate [cytosol]

249. L-leucine diffusion extracellular to periplasm
   L-leucine [extracellular space] ⇌ L-leucine [periplasm]

250. L-leucine transport via ABC system, periplasmatic
   ATP [cytosol] + H2O [cytosol] + L-leucine [periplasm] → ADP [cytosol] + H+ [cytosol] + L-leucine [cytosol] + phosphate [cytosol]

251. L-leucine reversible transport via proton symport, periplasmatic
   H+ [periplasm] + L-leucine [periplasm] ⇌ H+ [cytosol] + L-leucine [cytosol]

252. Maltohexaose diffusion extracellular to periplasm
   Maltohexaose [extracellular space] ⇌ Maltohexaose [periplasm]

253. maltohexaose transport via ABC system, periplasmatic
   ATP [cytosol] + H2O [cytosol] + Maltohexaose [periplasm] → ADP [cytosol] + H+ [cytosol] + Maltohexaose [cytosol] + phosphate [cytosol]

254. maltotriose diffusion extracellular to periplasm
   maltotriose [extracellular space] ⇌ maltotriose [periplasm]

255. Maltotriose transport via ABC system, periplasmatic, EC 3.6.3
   ATP [cytosol] + H2O [cytosol] + maltotriose [periplasm] → ADP [cytosol] + H+ [cytosol] + maltotriose [cytosol] + phosphate [cytosol]

256. Maltose diffusion extracellular to periplasm
   Maltose [extracellular space] ⇌ Maltose [periplasm]

257. maltose transport via ABC system, periplasmatic, EC 3.6.3.19
   ATP [cytosol] + H2O [cytosol] + Maltose [periplasm] → ADP [cytosol] + H+ [cytosol] + Maltose [cytosol] + phosphate [cytosol]

258. maltose transport via PEP:Pyr PTS, periplasmatic
   Maltose [periplasm] + Phosphoenolpyruvate [cytosol] → Maltose 6-phosphate [cytosol] + Pyruvate [cytosol]

259. (S)-malate(2-) diffusion extracellular to periplasm
   L-malate [extracellular space] ⇌ L-malate [periplasm]

260. na1[c]/malate symporter, periplasmatic
   L-malate [periplasm] + Sodium [periplasm] ⇌ L-malate [cytosol] + Sodium [cytosol]

261. L-malate reversible transport via proton symport, periplasmatic
   H+ [periplasm] + L-malate [periplasm] ⇌ H+ [cytosol] + L-malate [cytosol]

262. Malate transport via proton symport (2 H), periplasmatic
   2 H+ [periplasm] + L-malate [periplasm] → 2 H+ [cytosol] + L-malate [cytosol]

263. D-Mannose 6-phosphate diffusion extracellular to periplasm
   D-Mannose 6-phosphate [extracellular space] ⇌ D-Mannose 6-phosphate [periplasm]

264. Mannose-6-phosphate transport via phosphate antiport, periplasmatic
   D-Mannose 6-phosphate [periplasm] + 2 phosphate [cytosol] → D-Mannose 6-phosphate [cytosol] + 2 phosphate [periplasm]

265. D-Mannose diffusion extracellular to periplasm
   D-Mannose [extracellular space] ⇌ D-Mannose [periplasm]

266. mannose transport via ABC transporter, periplasmatic
   ATP [cytosol] + H2O [cytosol] + D-Mannose [periplasm] → ADP [cytosol] + H+ [cytosol] + D-Mannose [cytosol] + phosphate [cytosol]

267. D-mannose transport via PEP:Pyr PTS, periplasmatic
   D-Mannose [periplasm] + Phosphoenolpyruvate [cytosol] → D-Mannose 6-phosphate [cytosol] + Pyruvate [cytosol]

268. Melibiose diffusion extracellular to periplasm
   Melibiose [extracellular space] ⇌ Melibiose [periplasm]

269. melibiose transport via ABC system (import), periplasmatic
   ATP [cytosol] + H2O [cytosol] + Melibiose [periplasm] → ADP [cytosol] + H+ [cytosol] + Melibiose [cytosol] + phosphate [cytosol]

270. Melibiose transport in via symport, reversible, periplasmatic
   H+ [periplasm] + Melibiose [periplasm] ⇌ H+ [cytosol] + Melibiose [cytosol]

271. methanol diffusion extracellular to periplasm
   methanol [extracellular space] ⇌ methanol [periplasm]

272. Methanol Diffusion, periplasmatic
   methanol [periplasm] ⇌ methanol [cytosol]

273. L-methionyl-L-alanine diffusion extracellular to periplasm
   L-methionyl-L-alanine [extracellular space] ⇌ L-methionyl-L-alanine [periplasm]

274. L-methionyl-L-alanine transport via ABC system, periplasmatic
   ATP [cytosol] + H2O [cytosol] + L-methionyl-L-alanine [periplasm] → ADP [cytosol] + H+ [cytosol] + L-methionyl-L-alanine [cytosol] + phosphate [cytosol]

275. L-methionine-R-sulfoxide diffusion extracellular to periplasm
   L-methionine-R-sulfoxide [extracellular space] ⇌ L-methionine-R-sulfoxide [periplasm]

276. L-methionine R-oxide transport via ABC system, periplasmatic
   ATP [cytosol] + H2O [cytosol] + L-methionine-R-sulfoxide [periplasm] → ADP [cytosol] + H+ [cytosol] + L-methionine-R-sulfoxide [cytosol] + phosphate [cytosol]

277. L-Methionine Sulfoxide diffusion extracellular to periplasm
   L-Methionine Sulfoxide [extracellular space] ⇌ L-Methionine Sulfoxide [periplasm]

278. L-methionine S-oxide transport via ABC system, periplasmatic
   ATP [cytosol] + H2O [cytosol] + L-Methionine Sulfoxide [periplasm] → ADP [cytosol] + H+ [cytosol] + L-Methionine Sulfoxide [cytosol] + phosphate [cytosol]

279. D-Methionine diffusion extracellular to periplasm
   D-Methionine [extracellular space] ⇌ D-Methionine [periplasm]

280. D-methionine transport via ABC system, periplasmatic
   ATP [cytosol] + H2O [cytosol] + D-Methionine [periplasm] → ADP [cytosol] + H+ [cytosol] + D-Methionine [cytosol] + phosphate [cytosol]

281. L-methionine diffusion extracellular to periplasm
   L-methionine [extracellular space] ⇌ L-methionine [periplasm]

282. L-methionine transport via ABC system, periplasmatic
   ATP [cytosol] + H2O [cytosol] + L-methionine [periplasm] → ADP [cytosol] + H+ [cytosol] + L-methionine [cytosol] + phosphate [cytosol]

283. magnesium diffusion extracellular to periplasm
   magnesium [extracellular space] ⇌ magnesium [periplasm]

284. magnesium transport via ABC system, periplasmatic
   ATP [cytosol] + H2O [cytosol] + magnesium [periplasm] → ADP [cytosol] + H+ [cytosol] + magnesium [cytosol] + phosphate [cytosol]

285. magnesium transport in/out via permease (no H+), periplasmatic
   magnesium [cytosol] ⇌ magnesium [periplasm]

286. Menaquinone Secretion/ Uptake (Menaquinone 8), periplasmatic
   Menaquinone 8 [cytosol] ⇌ Menaquinone 8 [periplasm]

287. Menaquinone 8 diffusion extracellular to periplasm
   Menaquinone 8 [extracellular space] ⇌ Menaquinone 8 [periplasm]

288. Mn2+ diffusion extracellular to periplasm
   Mn2+ [extracellular space] ⇌ Mn2+ [periplasm]

289. manganese transport via ABC system, periplasmatic
   ATP [cytosol] + H2O [cytosol] + Mn2+ [periplasm] → ADP [cytosol] + H+ [cytosol] + Mn2+ [cytosol] + phosphate [cytosol]

290. manganese transport in via proton symport, periplasmatic
   H+ [periplasm] + Mn2+ [periplasm] → H+ [cytosol] + Mn2+ [cytosol]

291. D-Mannitol diffusion extracellular to periplasm
   D-Mannitol [extracellular space] ⇌ D-Mannitol [periplasm]

292. mannitol transport via PEP:Pyr PTS, periplasmatic
   D-Mannitol [periplasm] + Phosphoenolpyruvate [cytosol] → D-Mannitol 1-phosphate [cytosol] + Pyruvate [cytosol]

293. Sodium diffusion extracellular to periplasm
   Sodium [extracellular space] ⇌ Sodium [periplasm]

294. sodium transport out via proton antiport, periplasmatic
   H+ [periplasm] + Sodium [cytosol] → H+ [cytosol] + Sodium [periplasm]

295. Nitrosochloramphenicol diffusion extracellular to periplasm
   Nitrosochloramphenicol [extracellular space] ⇌ Nitrosochloramphenicol [periplasm]

296. Transport of Ammonium ion, periplasmatic
   Ammonium [periplasm] ⇌ Ammonium [cytosol]

297. Ammonium diffusion extracellular to periplasm
   Ammonium [extracellular space] ⇌ Ammonium [periplasm]

298. nickel diffusion extracellular to periplasm
   nickel [extracellular space] ⇌ nickel [periplasm]

299. nickel transport via ABC system, periplasmatic
   ATP [cytosol] + H2O [cytosol] + nickel [periplasm] → ADP [cytosol] + H+ [cytosol] + nickel [cytosol] + phosphate [cytosol]

300. NMN diffusion extracellular to periplasm
   NMN [extracellular space] ⇌ NMN [periplasm]

301. NMN permease, periplasmatic
   NMN [periplasm] → NMN [cytosol]

302. Nitrite diffusion extracellular to periplasm
   Nitrite [extracellular space] ⇌ Nitrite [periplasm]

303. nitrite transport in via proton symport, irreversible, periplasmatic
   H+ [periplasm] + Nitrite [periplasm] → H+ [cytosol] + Nitrite [cytosol]

304. nitrate transport in via nitrite antiport, periplasmatic
   Nitrite [cytosol] + Nitrate [periplasm] → Nitrite [periplasm] + Nitrate [cytosol]

305. Nitrate diffusion extracellular to periplasm
   Nitrate [extracellular space] ⇌ Nitrate [periplasm]

306. nitrate transport in via proton symport, periplasmatic
   H+ [periplasm] + Nitrate [periplasm] → H+ [cytosol] + Nitrate [cytosol]

307. Nitrazepam, Benzalin, Neozepam diffusion extracellular to periplasm
   Nitrazepam, Benzalin, Neozepam [extracellular space] ⇌ Nitrazepam, Benzalin, Neozepam [periplasm]

308. O2 transport in via diffusion, periplasmatic
   O2 [periplasm] → O2 [cytosol]

309. O2 diffusion extracellular to periplasm
   O2 [extracellular space] ⇌ O2 [periplasm]

310. Oxaloacetate diffusion extracellular to periplasm, EC 5.3.2.2
   Oxaloacetate [extracellular space] ⇌ Oxaloacetate [periplasm]

311. Oxaloacetate transport in via proton symport reversible, periplasmatic
   H+ [periplasm] + Oxaloacetate [periplasm] ⇌ H+ [cytosol] + Oxaloacetate [cytosol]

312. octadecanoate (n-C18:0) diffusion extracellular to periplasm
   octadecanoate (n-C18:0) [extracellular space] ⇌ octadecanoate (n-C18:0) [periplasm]

313. Octadecanoate transport via proton symport, periplasmatic
   H+ [periplasm] + octadecanoate (n-C18:0) [periplasm] → H+ [cytosol] + octadecanoate (n-C18:0) [cytosol]

314. Oxalate secretion by diffusion, periplasmatic
   oxalate(2-) [cytosol] → oxalate(2-) [periplasm]

315. oxalate(2-) diffusion extracellular to periplasm
   oxalate(2-) [extracellular space] ⇌ oxalate(2-) [periplasm]

316. Lead diffusion extracellular to periplasm
   Lead [extracellular space] ⇌ Lead [periplasm]

317. Lead (Pb+2) ABC transporter, periplasmatic
   ATP [cytosol] + H2O [cytosol] + Lead [cytosol] → ADP [cytosol] + H+ [cytosol] + Lead [periplasm] + phosphate [cytosol]

318. p-Cresol diffusion extracellular to periplasm
   p-Cresol [extracellular space] ⇌ p-Cresol [periplasm]

319. p-cresol transport via proton symport, periplasmatic
   H+ [periplasm] + p-Cresol [periplasm] ⇌ H+ [cytosol] + p-Cresol [cytosol]

320. Protoheme diffusion extracellular to periplasm
   Protoheme [extracellular space] ⇌ Protoheme [periplasm]

321. Heme transport via ABC system, periplasmatic
   ATP [cytosol] + H2O [cytosol] + Protoheme [periplasm] → ADP [cytosol] + H+ [cytosol] + Protoheme [cytosol] + phosphate [cytosol]

322. L-phenylalanine diffusion extracellular to periplasm
   L-phenylalanine [extracellular space] ⇌ L-phenylalanine [periplasm]

323. L-phenylalanine transport via proton symport, periplasmatic
   H+ [periplasm] + L-phenylalanine [periplasm] → H+ [cytosol] + L-phenylalanine [cytosol]

324. Transport of L-Phenylalanine  via Diffusion, periplasmatic
   L-phenylalanine [periplasm] ⇌ L-phenylalanine [cytosol]

325. Pimelate diffusion extracellular to periplasm
   Pimelate [extracellular space] ⇌ Pimelate [periplasm]

326. pimelate transport via diffusion, reversible, periplasmatic
   Pimelate [periplasm] ⇌ Pimelate [cytosol]

327. phosphate transport via ABC system, periplasmatic
   ATP [cytosol] + H2O [cytosol] + phosphate [periplasm] → ADP [cytosol] + H+ [cytosol] + 2 phosphate [cytosol]

328. PIt6b irreversible, periplasmatic
   H+ [periplasm] + phosphate [periplasm] → H+ [cytosol] + phosphate [cytosol]

329. PIt7ir, periplasmatic
   3 Sodium [periplasm] + phosphate [periplasm] → 3 Sodium [cytosol] + phosphate [cytosol]

330. hydrogenphosphate diffusion extracellular to periplasm
   phosphate [extracellular space] ⇌ phosphate [periplasm]

331. (R)-Pantothenate diffusion extracellular to periplasm
   (R)-Pantothenate [extracellular space] ⇌ (R)-Pantothenate [periplasm]

332. Pantothenate sodium symporter, periplasmatic
   Sodium [periplasm] + (R)-Pantothenate [periplasm] → Sodium [cytosol] + (R)-Pantothenate [cytosol]

333. Propionate transport via proton symport reversible, periplasmatic
   H+ [cytosol] + Propionate [cytosol] ⇌ H+ [periplasm] + Propionate [periplasm]

334. propionate diffusion extracellular to periplasm
   Propionate [extracellular space] ⇌ Propionate [periplasm]

335. Diphosphate export via proton symport, periplasmatic
   H+ [cytosol] + Diphosphate [cytosol] → H+ [periplasm] + Diphosphate [periplasm]

336. Diphosphate diffusion extracellular to periplasm
   Diphosphate [extracellular space] ⇌ Diphosphate [periplasm]

337. Phenylpropanoate diffusion extracellular to periplasm
   Phenylpropanoate [extracellular space] ⇌ Phenylpropanoate [periplasm]

338. 3-phenylpropionate transport via proton symport, reversible, periplasmatic
   H+ [periplasm] + Phenylpropanoate [periplasm] ⇌ H+ [cytosol] + Phenylpropanoate [cytosol]

339. L-proline diffusion extracellular to periplasm
   L-proline [extracellular space] ⇌ L-proline [periplasm]

340. Transport of Proline via Pat4, periplasmatic
   L-proline [periplasm] ⇌ L-proline [cytosol]

341. L-proline transport via ABC system, periplasmatic
   ATP [cytosol] + H2O [cytosol] + L-proline [periplasm] → ADP [cytosol] + H+ [cytosol] + phosphate [cytosol] + L-proline [cytosol]

342. L proline transport in via proton symport, periplasmatic
   H+ [periplasm] + L-proline [periplasm] → H+ [cytosol] + L-proline [cytosol]

343. Na+/Proline-L Symporter, periplasmatic
   Sodium [periplasm] + L-proline [periplasm] → Sodium [cytosol] + L-proline [cytosol]

344. Putrescine diffusion extracellular to periplasm
   Putrescine [extracellular space] ⇌ Putrescine [periplasm]

345. Putrescine-ABC transport, periplasmatic, EC 3.6.3.31
   ATP [cytosol] + H2O [cytosol] + Putrescine [periplasm] → ADP [cytosol] + H+ [cytosol] + phosphate [cytosol] + Putrescine [cytosol]

346. putrescine transport in via proton symport, periplasmatic
   H+ [periplasm] + Putrescine [periplasm] → H+ [cytosol] + Putrescine [cytosol]

347. pyruvate diffusion extracellular to periplasm
   Pyruvate [extracellular space] ⇌ Pyruvate [periplasm]

348. Riboflavin diffusion extracellular to periplasm
   Riboflavin [extracellular space] ⇌ Riboflavin [periplasm]

349. riboflavin transport in via proton symport reversible, periplasmatic
   H+ [periplasm] + Riboflavin [periplasm] ⇌ H+ [cytosol] + Riboflavin [cytosol]

350. D-ribose diffusion extracellular to periplasm
   D-ribose [extracellular space] ⇌ D-ribose [periplasm]

351. D-ribose transport via ABC system, periplasmatic, EC 3.6.3.17
   ATP [cytosol] + H2O [cytosol] + D-ribose [periplasm] → ADP [cytosol] + H+ [cytosol] + phosphate [cytosol] + D-ribose [cytosol]

352. D-ribose transport out via ABC system, periplasmatic
   ATP [cytosol] + H2O [cytosol] + D-ribose [cytosol] → ADP [cytosol] + H+ [cytosol] + phosphate [cytosol] + D-ribose [periplasm]

353. L-Rhamnose diffusion extracellular to periplasm
   L-Rhamnose [extracellular space] ⇌ L-Rhamnose [periplasm]

354. L-rhamnose transport via proton symport, periplasmatic
   H+ [periplasm] + L-Rhamnose [periplasm] ⇌ H+ [cytosol] + L-Rhamnose [cytosol]

355. Salicin diffusion extracellular to periplasm
   Salicin [extracellular space] ⇌ Salicin [periplasm]

356. salicin transport via PEP:Pyr PTS, periplasmatic
   Phosphoenolpyruvate [cytosol] + Salicin [periplasm] → Pyruvate [cytosol] + Salicin 6-phosphate [cytosol]

357. D-glucitol diffusion extracellular to periplasm
   D-glucitol [extracellular space] ⇌ D-glucitol [periplasm]

358. D sorbitol transport via PEPPyr PTS, periplasmatic
   Phosphoenolpyruvate [cytosol] + D-glucitol [periplasm] → Pyruvate [cytosol] + D-Sorbitol 6-phosphate [cytosol]

359. D sorbitol transport in via proton symport, periplasmatic
   H+ [periplasm] + D-glucitol [periplasm] ⇌ H+ [cytosol] + D-glucitol [cytosol]

360. selenite diffusion extracellular to periplasm
   selenite [extracellular space] ⇌ selenite [periplasm]

361. selenate diffusion extracellular to periplasm
   selenate [extracellular space] ⇌ selenate [periplasm]

362. D-serine diffusion extracellular to periplasm
   D-serine [extracellular space] ⇌ D-serine [periplasm]

363. d_Serine transport via proton symport, periplasmatic
   H+ [periplasm] + D-serine [periplasm] ⇌ H+ [cytosol] + D-serine [cytosol]

364. L-serine diffusion extracellular to periplasm
   L-serine [extracellular space] ⇌ L-serine [periplasm]

365. Major Facilitator (Mfs) Tcdb:2.A.18.8.1, periplasmatic
   H+ [periplasm] + L-serine [periplasm] → H+ [cytosol] + L-serine [cytosol]

366. Major Facilitator (Mfs) Tcdb:2.A.1.44.1, periplasmatic
   L-serine [periplasm] ⇌ L-serine [cytosol]

367. Siroheme diffusion extracellular to periplasm
   Siroheme [extracellular space] ⇌ Siroheme [periplasm]

368. Siroheme transport via ABC system, periplasmatic
   ATP [cytosol] + H2O [cytosol] + Siroheme [periplasm] → ADP [cytosol] + H+ [cytosol] + phosphate [cytosol] + Siroheme [cytosol]

369. sulfate diffusion extracellular to periplasm
   sulfate [extracellular space] ⇌ sulfate [periplasm]

370. sulfate transport via ABC system, periplasmatic, EC 3.6.3.25
   ATP [cytosol] + H2O [cytosol] + sulfate [periplasm] → ADP [cytosol] + H+ [cytosol] + phosphate [cytosol] + sulfate [cytosol]

371. Spermidine diffusion extracellular to periplasm
   Spermidine [extracellular space] ⇌ Spermidine [periplasm]

372. spermidine transport via ABC system, periplasmatic, EC 3.6.3.31
   ATP [cytosol] + H2O [cytosol] + Spermidine [periplasm] → ADP [cytosol] + H+ [cytosol] + phosphate [cytosol] + Spermidine [cytosol]

373. Sucrose diffusion extracellular to periplasm
   Sucrose [extracellular space] ⇌ Sucrose [periplasm]

374. sucrose transport via PEP:Pyr PTS, periplasmatic
   Phosphoenolpyruvate [cytosol] + Sucrose [periplasm] → Pyruvate [cytosol] + Sucrose 6-phosphate [cytosol]

375. Thiamin diffusion extracellular to periplasm
   Thiamin [extracellular space] ⇌ Thiamin [periplasm]

376. thiamine transport via ABC system, periplasmatic
   ATP [cytosol] + H2O [cytosol] + Thiamin [periplasm] → ADP [cytosol] + H+ [cytosol] + phosphate [cytosol] + Thiamin [cytosol]

377. L-threonine diffusion extracellular to periplasm
   L-threonine [extracellular space] ⇌ L-threonine [periplasm]

378. L-threonine reversible transport via proton symport, periplasmatic
   H+ [periplasm] + L-threonine [periplasm] ⇌ H+ [cytosol] + L-threonine [cytosol]

379. Trimethylamine N-oxide diffusion extracellular to periplasm
   Trimethylamine N-oxide [extracellular space] ⇌ Trimethylamine N-oxide [periplasm]

380. trimethylamine diffusion extracellular to periplasm
   trimethylamine [extracellular space] ⇌ trimethylamine [periplasm]

381. Trehalose diffusion extracellular to periplasm
   Trehalose [extracellular space] ⇌ Trehalose [periplasm]

382. trehalose transport via PEP:Pyr PTS, periplasmatic, EC 2.7.1.69
   Phosphoenolpyruvate [cytosol] + Trehalose [periplasm] → Pyruvate [cytosol] + alpha,alpha-Trehalose 6-phosphate [cytosol]

383. L-tryptophan diffusion extracellular to periplasm
   L-tryptophan [extracellular space] ⇌ L-tryptophan [periplasm]

384. L-tryptophan reversible transport via proton symport, periplasmatic
   H+ [periplasm] + L-tryptophan [periplasm] ⇌ H+ [cytosol] + L-tryptophan [cytosol]

385. thiosulfate(2-) diffusion extracellular to periplasm
   thiosulfate(2-) [extracellular space] ⇌ thiosulfate(2-) [periplasm]

386. thiosulfate transport via ABC system, periplasmatic, EC 3.6.3.25
   ATP [cytosol] + H2O [cytosol] + thiosulfate(2-) [periplasm] → ADP [cytosol] + H+ [cytosol] + phosphate [cytosol] + thiosulfate(2-) [cytosol]

387. tetradecanoate (n-C14:0) diffusion extracellular to periplasm
   tetradecanoate (n-C14:0) [extracellular space] ⇌ tetradecanoate (n-C14:0) [periplasm]

388. Tetradecanoate transport via proton symport, periplasmatic
   H+ [periplasm] + tetradecanoate (n-C14:0) [periplasm] → H+ [cytosol] + tetradecanoate (n-C14:0) [cytosol]

389. L-tyrosine diffusion extracellular to periplasm
   L-tyrosine [extracellular space] ⇌ L-tyrosine [periplasm]

390. L-tyrosine reversible transport via proton symport, periplasmatic
   H+ [periplasm] + L-tyrosine [periplasm] ⇌ H+ [cytosol] + L-tyrosine [cytosol]

391. uracil diffusion extracellular to periplasm
   uracil [extracellular space] ⇌ uracil [periplasm]

392. uracil transport in via proton symport, periplasmatic
   H+ [periplasm] + uracil [periplasm] → H+ [cytosol] + uracil [cytosol]

393. L-valine diffusion extracellular to periplasm
   L-valine [extracellular space] ⇌ L-valine [periplasm]

394. L-valine transport via ABC system, periplasmatic
   ATP [cytosol] + H2O [cytosol] + L-valine [periplasm] → ADP [cytosol] + H+ [cytosol] + phosphate [cytosol] + L-valine [cytosol]

395. L-valine reversible transport via proton symport, periplasmatic
   H+ [periplasm] + L-valine [periplasm] ⇌ H+ [cytosol] + L-valine [cytosol]

396. Xanthine diffusion extracellular to periplasm
   Xanthine [extracellular space] ⇌ Xanthine [periplasm]

397. xanthine transport in via proton symport, periplasmatic
   H+ [periplasm] + Xanthine [periplasm] → H+ [cytosol] + Xanthine [cytosol]

398. xanthosine diffusion extracellular to periplasm
   xanthosine [extracellular space] ⇌ xanthosine [periplasm]

399. Xanthosine transport via proton symport (periplasm), periplasmatic
   H+ [periplasm] + xanthosine [periplasm] ⇌ H+ [cytosol] + xanthosine [cytosol]

400. aldehydo-D-xylose diffusion extracellular to periplasm
   aldehydo-D-xylose [extracellular space] ⇌ aldehydo-D-xylose [periplasm]

401. D-xylose transport via ABC system, periplasmatic
   ATP [cytosol] + H2O [cytosol] + aldehydo-D-xylose [periplasm] → ADP [cytosol] + H+ [cytosol] + phosphate [cytosol] + aldehydo-D-xylose [cytosol]

402. D-Xylose Reversible Transport, periplasmatic
   aldehydo-D-xylose [periplasm] ⇌ aldehydo-D-xylose [cytosol]

403. Zinc diffusion extracellular to periplasm
   Zinc [extracellular space] ⇌ Zinc [periplasm]

404. zinc transport via ABC system, periplasmatic, EC 3.6.3.5
   ATP [cytosol] + H2O [cytosol] + Zinc [periplasm] → ADP [cytosol] + H+ [cytosol] + phosphate [cytosol] + Zinc [cytosol]

Subsystem: Transport, periplasmatic